KG12 (YunliEricHsieh/IMIC): Ubiquinone and other terpenoid-quinone biosynthesis
Organism: an organism or community that the file does not name
6 reactions and 8 genes.
The model file names no subsystems; reactions are grouped by the subsystem or pathway that their identifiers have in BiGG, VMH, KEGG or MetaCyc, so a group may be only a fragment of its pathway.

- S-Adenosyl-L-methionine + 2-Octaprenyl-6-methoxy-1,4-benzoquinone → S-Adenosyl-homocysteine + H+ + 2-Octaprenyl-3-methyl-6-methoxy-1,4-benzoquinone in the cytosol. rxn03397_c0 (EC 2.1.1.201), encoded by gene-HLV32_RS08330 or gene-HLV32_RS10985. Rhea 27775, 44755; KEGG R04990; MetaNetX MNXR105158.
- 2-Oxoglutarate + L-Tyrosine ⇌ L-Glutamate + p-hydroxyphenylpyruvate in the cytosol. L-Tyrosine:2-oxoglutarate aminotransferase (EC 2.6.1.5, 2.6.1.1, 2.6.1.57, 2.6.1.9), encoded by (gene-HLV32_RS09845 and gene-HLV32_RS01315 and gene-HLV32_RS05970) or gene-HLV32_RS00160. Rhea 15096; KEGG R00734; MetaNetX MNXR105000.
- S-Adenosyl-L-methionine + Demethylphylloquinone → S-Adenosyl-homocysteine + H+ + Vitamin K1 in the cytosol. rxn04674 (EC 2.1.1.163), encoded by gene-HLV32_RS08330. KEGG R06859; MetaNetX MNXR97536, MNXR142109.
- ATP + CoA + Succinylbenzoate → PPi + AMP + H+ + Succinylbenzoyl-CoA in the cytosol. O-Succinylbenzoate:CoA ligase (AMP-forming) (EC 6.2.1.26), encoded by gene-HLV32_RS06740. Rhea 17010, 17012; KEGG R04030; MetaNetX MNXR142014, MNXR104612.
- Succinylbenzoyl-CoA → CoA + 1-4-Dihydroxy-2-naphthoate in the cytosol. O-Succinylbenzoyl-CoA 1,4-dihydroxy-2-naphthoate-lyase (EC 4.1.3.36), encoded by gene-HLV32_RS06735. Rhea 15528; KEGG R04150; MetaNetX MNXR142018, MNXR102012.
- H+ + Succinylbenzoyl-CoA → H2O + 1,4-Dihydroxy-2-naphthoyl-CoA in the cytosol. 4-(2-carboxyphenyl)-4-oxobutanoyl-CoA dehydratase (cyclizing) (EC 4.1.3.36), encoded by gene-HLV32_RS06735. Rhea 26565, 26563; KEGG R07263; MetaNetX MNXR110946, MNXR142124.

Genes: gene-HLV32_RS06735, gene-HLV32_RS08330, gene-HLV32_RS10985, gene-HLV32_RS09845, gene-HLV32_RS01315, gene-HLV32_RS05970, gene-HLV32_RS00160, gene-HLV32_RS06740